A KEGG organism pathway
Organism: Bifidobacterium fermentum (Prokaryotes > Bacteria > Actinomycetota > Bifidobacterium)
The steps and any description are KEGG's general ones. This genome's genes are matched to them by orthology.

[Reactions]
Acetaldehyde => Acetyl-CoA. Acetaldehyde + CoA + NAD+ <=> Acetyl-CoA + NADH + H+ (R00228, EC 1.2.1.10). Catalysed by acetaldehyde dehydrogenase / alcohol dehydrogenase: adhE (QN062_03685).
2-Carboxy-2,5-dihydro-5-oxofuran-2-acetate => 2-Oxo-2,3-dihydrofuran-5-acetate. 2-Carboxy-2,5-dihydro-5-oxofuran-2-acetate <=> 2-Oxo-2,3-dihydrofuran-5-acetate + CO2 (R03470, EC 4.1.1.44). Catalysed by 4-carboxymuconolactone decarboxylase: QN062_00775, QN062_00840, QN062_06155.
1-Hydroxymethylnaphthalene => 1-Naphthaldehyde. 1-Hydroxymethylnaphthalene + NAD+ <=> 1-Naphthaldehyde + NADH + H+ (R06917, EC 1.1.1.1). Catalysed by acetaldehyde dehydrogenase / alcohol dehydrogenase: adhE.
(2-Naphthyl)methanol => 2-Naphthaldehyde. (2-Naphthyl)methanol + NAD+ <=> 2-Naphthaldehyde + NADH + H+ (R06927, EC 1.1.1.1). Catalysed by acetaldehyde dehydrogenase / alcohol dehydrogenase: adhE.

The pathway described above: Degradation of aromatic compounds - Bifidobacterium fermentum
KEGG pathway bfk01220
Class: Pathway map
